L-cysteine biosynthesis VI (reverse transsulfuration) in an organism or community that the file does not name
Subsystem of sf301 (PaulineGHG/aucomana), a genome-scale metabolic model of an organism or community that the file does not name. It holds 3 reactions and 3 genes.

1. S-Adenosyl-L-homocysteine homocysteinylribohydrolase (ADENOSYLHOMOCYSTEINE-NUCLEOSIDASE-RXN)
   S-adenosyl-L-homocysteine + H2O → S-ribosyl-L-homocysteine + adenine  (cytosol)
   Genes: SF0151

2. S-(5-deoxy-D-ribos-5-yl)-L-homocysteine homocysteine-lyase (RIBOSYLHOMOCYSTEINASE-RXN)
   S-ribosyl-L-homocysteine → L-homocysteine + autoinducer 2  (cytosol)
   Genes: SF2714

3. cystathionine gamma-synthase (O-SUCCHOMOSERLYASE-RXN)
   O-succinyl-L-homoserine + L-cysteine ⇌ L-cystathionine + H+ + succinate  (cytosol)
   Genes: SF4017